One subsystem of output_orthofinder_from_ec042 (PaulineGHG/aucomana), a genome-scale metabolic model of an organism or community that the file does not name: 5 reactions and 8 genes.

- β-D-galactopyranose <=> α-D-galactopyranose in the cytosol. putative aldose 1-epimerase, encoded by (SF1443) or (SF2591) or (SF0548) or (SF3951).
- α-D-galactopyranose + ATP <=> H+ + α-D-galactose 1-phosphate + ADP in the cytosol. galactokinase, encoded by SF0547.
- UDP-α-D-glucose + α-D-galactose 1-phosphate <=> UDP-α-D-galactose + α-D-glucopyranose 1-phosphate in the cytosol. galactose-1-phosphate uridylyltransferase, encoded by SF0546.
- UDP-α-D-glucose <=> UDP-α-D-galactose in the cytosol. UDP-glucose 4-epimerase, encoded by SF0545.
- α-D-glucopyranose 1-phosphate <=> D-glucopyranose 6-phosphate in the cytosol. phosphoglucomutase, encoded by SF0605.

Subsystem: D-galactose degradation I (Leloir pathway)